E. coli iJR904 (bioasp/meneco-pp): Methylglyoxal Metabolism
Organism: an organism or community that the file does not name
8 reactions.
The model file names no subsystems; reactions are grouped by the subsystem or pathway that their identifiers have in BiGG, VMH, KEGG or MetaCyc, so a group may be only a fragment of its pathway.

reaction | equation | compartment | EC | gene rule | PMID
Aminoacetone:oxygen oxidoreductase(deaminating)(flavin-containing) | Aminoacetone + H2O + O2 => Hydrogen peroxide + Methylglyoxal + Ammonium | cytosol | 1.4.3.21, 1.4.3.4, 1.4.3.6 | - | -
Aldose reductase (methylglyoxal) | H+ + Methylglyoxal + NADPH => Acetol cytosol + NADP+ | cytosol | 1.1.1, 1.1.1.- | - | -
Glyoxalase III | H2O + Methylglyoxal => H+ + lac-D | cytosol | 4.2.1.130 | - | -
D-Lactaldehyde:NAD+ 1-oxidoreductase | H+ + Methylglyoxal + NADH => lald-D + NAD+ | cytosol | 1.1.1.78, 1.1.1.79 | - | -
Lacaldehyde reductase (R-propane-1,2-diol forming) | H+ + lald-D + NADH <=> NAD+ + (R)-Propane-1,2-diol | cytosol | 1.1.1.77 | - | -
Lactoylglutathione lyase | Reduced glutathione + Methylglyoxal => (R)-S-Lactoylglutathione | cytosol | 4.4.1.5 | - | -
Hydroxyacylglutathione hydrolase | H2O + (R)-S-Lactoylglutathione => Reduced glutathione + H+ + lac-D | cytosol | 3.1.2.6 | - | -
Methylglyoxal synthase | Dihydroxyacetone phosphate => Methylglyoxal + Phosphate | cytosol | 4.2.3.3 | - | -